Ubiquinone and other terpenoid-quinone biosynthesis in Allostigmatella aurantiaca DW4/3-1
Subsystem of KBase model GCF_000165485.1, a genome-scale metabolic model of Allostigmatella aurantiaca DW4/3-1. It holds 16 reactions and 18 genes.
The model file names no subsystems; reactions are grouped by the subsystem or pathway that their identifiers have in BiGG, VMH, KEGG or MetaCyc, so a group may be only a fragment of its pathway.

reaction | equation | compartment | EC | gene rule | PMID
L-Tyrosine:2-oxoglutarate aminotransferase | 2-Oxoglutarate + L-Tyrosine ⇌ L-Glutamate + p-hydroxyphenylpyruvate | cytosol | 2.6.1.1, 2.6.1.5, 2.6.1.57 | (STAUR_RS20900 and STAUR_RS42335 and STAUR_RS15310 and STAUR_RS26995 and STAUR_RS10725 and STAUR_RS02945 and STAUR_RS09285 and STAUR_RS38480) or (STAUR_RS23065 and STAUR_RS23985) | -
4-Hydroxyphenylpyruvate:oxygen oxidoreductase (hydroxylating,decarboxylating) | O2 + p-hydroxyphenylpyruvate ⇌ CO2 + Homogentisate | cytosol | 1.13.11.27 | STAUR_RS07200 | -
Chorismate hydroxymutase | Chorismate ⇌ Isochorismate | cytosol | 5.4.4.2, 5.4.99.6 | STAUR_RS21430 or STAUR_RS17710 or STAUR_RS21430 | -
2-succinyl-5-enolpyruvyl-6-hydroxy-3-cyclohexene-1-carboxylate synthase | 2-Oxoglutarate + H+ + Isochorismate → CO2 + 2-Succinyl-5-enolpyruvyl-6-hydroxy-3-cyclohexene-1-carboxylate | cytosol | 2.2.1.9 | STAUR_RS19895 | -
2-succinyl-6-hydroxy-2,4-cyclohexadiene-1-carboxylate synthase | 2-Succinyl-5-enolpyruvyl-6-hydroxy-3-cyclohexene-1-carboxylate → Pyruvate + SHCHC | cytosol | 4.2.99.20 | STAUR_RS19900 | -
(1R,6R)-6-hydroxy-2-succinylcyclohexa-2,4-diene-1-carboxylate hydrolyase (2-succinylbenzoate-forming) | SHCHC → H2O + Succinylbenzoate | cytosol | 4.2.1.113 | STAUR_RS19910 | -
O-Succinylbenzoate:CoA ligase (AMP-forming) | ATP + CoA + Succinylbenzoate → PPi + AMP + H+ + Succinylbenzoyl-CoA | cytosol | 6.2.1.26 | STAUR_RS19915 | -
O-Succinylbenzoyl-CoA 1,4-dihydroxy-2-naphthoate-lyase | Succinylbenzoyl-CoA → CoA + 1-4-Dihydroxy-2-naphthoate | cytosol | 4.1.3.36 | STAUR_RS08795 | -
4-(2-carboxyphenyl)-4-oxobutanoyl-CoA dehydratase (cyclizing) | H+ + Succinylbenzoyl-CoA → H2O + 1,4-Dihydroxy-2-naphthoyl-CoA | cytosol | 4.1.3.36 | STAUR_RS08795 | -
rxn03397_c0 | S-Adenosyl-L-methionine + 2-Octaprenyl-6-methoxy-1,4-benzoquinone → S-Adenosyl-homocysteine + H+ + 2-Octaprenyl-3-methyl-6-methoxy-1,4-benzoquinone | cytosol | 2.1.1.201 | - | -
2-Octaprenyl-3-methyl-6-methoxy-1,4-benzoquinone ,NADPH2:oxygen oxidoreductase | NADPH + O2 + H+ + 2-Octaprenyl-3-methyl-6-methoxy-1,4-benzoquinone → H2O + NADP + 2-Octaprenyl-3-methyl-5-hydroxy-6-methoxy-1,4-benzoquinone | cytosol | 1.14.13.- | - | -
3-demethylubiquinone-9 3-o-methyltransferase | S-Adenosyl-L-methionine + 2-Octaprenyl-3-methyl-5-hydroxy-6-methoxy-1,4-benzoquinone → S-Adenosyl-homocysteine + H+ + Ubiquinone-8 | cytosol | 2.1.1.64 | - | -
chorismate pyruvate-lyase (4-hydroxybenzoate-forming) | Chorismate → Pyruvate + 4-Hydroxybenzoate | cytosol | 4.1.3.40 | - | -
all-trans-octaprenyl-diphosphate:4-hydroxybenzoate 3-octaprenyltransferase | 4-Hydroxybenzoate + Farnesylfarnesylgeraniol → PPi + H+ + 3-Octaprenyl-4-hydroxybenzoate | cytosol | 2.5.1.-, 2.5.1.39 | - | -
3-octaprenyl-4-hydroxybenzoate carboxy-lyase | H+ + 3-Octaprenyl-4-hydroxybenzoate → CO2 + 2-Octaprenylphenol | cytosol | 4.1.1.- | - | -
S-adenosyl-L-methionine:3-(all-trans-octaprenyl)benzene-1,2-diol 2-O-methyltransferase | S-Adenosyl-L-methionine + 2-Octaprenyl-6-hydroxyphenol → S-Adenosyl-homocysteine + H+ + 2-Octaprenyl-6-methoxyphenol | cytosol | 2.1.1.222 | - | -

Genes: STAUR_RS08795, STAUR_RS19900, STAUR_RS20900, STAUR_RS42335, STAUR_RS15310, STAUR_RS26995, STAUR_RS10725, STAUR_RS02945, STAUR_RS09285, STAUR_RS38480, STAUR_RS23065, STAUR_RS23985, STAUR_RS07200, STAUR_RS19895, STAUR_RS19915, STAUR_RS21430, STAUR_RS17710, STAUR_RS19910